iEcun (maureencarey/paradigm): Valine, leucine and isoleucine degradation
Organism: an organism or community that the file does not name
11 reactions.
The model file names no subsystems; reactions are grouped by the subsystem or pathway that their identifiers have in BiGG, VMH, KEGG or MetaCyc, so a group may be only a fragment of its pathway.

reaction | equation | compartment | EC | gene rule | PMID
2-Methylacetyl-CoA thiolase | 2-Methyl-3-acetoacetyl-CoA + Coenzyme A -> Acetyl-CoA + Propanoyl-CoA | cytoplasm | 2.3.1.16, 2.3.1.9 | - | -
Hydroxymethylglutaryl-coa synthase | Acetoacetyl-CoA + Acetyl-CoA + H2O -> Coenzyme A + Hydroxymethylglutaryl CoA C27H39N7O20P3S | cytoplasm | 2.3.3.10 | - | -
2-oxoisovalerate dehydrogenase (acylating; 4-methyl-2-oxopentaoate) | 4-Methyl-2-oxopentanoate + Coenzyme A + Nicotinamide adenine dinucleotide -> CO2 + Isovaleryl-CoA + Nicotinamide adenine dinucleotide - reduced | cytoplasm | 1.2.1.25 | - | -
2-oxoisovalerate dehydrogenase (acylating; 3-methyl-2-oxobutanoate) | 3-Methyl-2-oxobutanoate + Coenzyme A + Nicotinamide adenine dinucleotide -> CO2 + Isobutyryl-CoA + Nicotinamide adenine dinucleotide - reduced | cytoplasm | 1.2.1.25 | - | -
2-oxoisovalerate dehydrogenase (acylating; 3-methyl-2-oxopentanoate) | (S)-3-Methyl-2-oxopentanoate + Coenzyme A + Nicotinamide adenine dinucleotide -> 2-Methylbutanoyl-CoA + CO2 + Nicotinamide adenine dinucleotide - reduced | cytoplasm | 1.2.1.25 | - | -
3-methyl-2-oxobutanoate dehydrogenase, 4-Methyl-2-oxopentanoate transforming | 4-Methyl-2-oxopentanoate + H+ + Thiamine diphosphate -> 3-Methyl-1-hydroxybutyl-ThPP + CO2 | cytoplasm | 1.2.4.4 | - | -
3-methyl-2-oxobutanoate dehydrogenase, 3-Methyl-1-hydroxybutyl-ThPP transforming | 3-Methyl-1-hydroxybutyl-ThPP + Lipoamide -> S-(3-Methylbutanoyl)-dihydrolipoamide + Thiamine diphosphate | cytoplasm | 1.2.4.4 | - | -
3-methyl-2-oxobutanoate dehydrogenase | 3-Methyl-2-oxobutanoate + H+ + Thiamine diphosphate -> 2-Methyl-1-hydroxypropyl-ThPP + CO2 | cytoplasm | 1.2.4.4 | - | -
3-methyl-2-oxobutanoate dehydrogenase, 2-Methyl-1-hydroxypropyl-ThPP transforming | 2-Methyl-1-hydroxypropyl-ThPP + Lipoamide -> S-(2-Methylpropanoyl)-dihydrolipoamide + Thiamine diphosphate | cytoplasm | - | - | -
3-methyl-2-oxobutanoate dehydrogenase, 3-Methyl-2-oxopentanoate transforming | (S)-3-Methyl-2-oxopentanoate + H+ + Thiamine diphosphate -> 2-Methyl-1-hydroxybutyl-ThPP + CO2 | cytoplasm | 1.2.4.4 | - | -
3-methyl-2-oxobutanoate dehydrogenase, 2-Methyl-1-hydroxybutyl-ThPP transforming | 2-Methyl-1-hydroxybutyl-ThPP + Lipoamide -> S-(2-Methylbutanoyl)-dihydrolipoamide + Thiamine diphosphate | cytoplasm | - | - | -